AGORA 1.03 Peptoniphilus indolicus ATCC 29427: Glutamate metabolism
Organism: Peptoniphilus indolicus ATCC 29427
5 reactions and 7 genes.

1. glutamate racemase (GLUR), EC 5.1.1.3
   D-Glutamate ⇌ L-glutamate(1-)  (cytosol)
   Genes: g.28898.CDS.603

2. Glutamine Synthetase (GLNS), EC 6.3.1.2
   ATP + L-glutamate(1-) + Ammonium → ADP + L-glutamine + H+ + phosphate  (cytosol)
   Genes: g.28898.CDS.998

3. glutaminase (GLUN), EC 1.4.1.13, 1.4.7.1, 3.5.1.2
   L-glutamine + H2O → L-glutamate(1-) + Ammonium  (cytosol)
   Genes: g.28898.CDS.559 or g.28898.CDS.315

4. glutamate dehydrogenase (NAD) (GLUDxi), EC 1.4.1.2, 1.4.1.3, 1.4.1.4
   L-glutamate(1-) + H2O + NAD+ → 2-Oxoglutarate + H+ + NADH + Ammonium  (cytosol)
   Genes: g.28898.CDS.708

5. L-Glutamate:NADP+ oxidoreductase (transaminating) (GLUOX)
   2 L-glutamate(1-) + NADP+ ⇌ 2-Oxoglutarate + L-glutamine + H+ + NADPH  (cytosol)
   Genes: g.28898.CDS.1008 and g.28898.CDS.1731

Genes: g.28898.CDS.998, g.28898.CDS.708, g.28898.CDS.559, g.28898.CDS.315, g.28898.CDS.1008, g.28898.CDS.1731, g.28898.CDS.603